One subsystem of AGORA2 Shigella dysenteriae 225 75, a genome-scale metabolic model of Shigella dysenteriae 225 75, version 2.01: 12 reactions and 13 genes.

1. D-Fructose 1-Phosphate D-Glyceraldehyde-3-Phosphate-Lyase, EC 4.1.2.13
   D-Fructose 1-phosphate <=> Dihydroxyacetone phosphate + D-Glyceraldehyde  (cytosol)
   Genes: BD80_RS06200

2. Rhamnulose-1-phosphate aldolase, EC 4.1.2.19
   L-Rhamnulose 1-phosphate <=> Dihydroxyacetone phosphate + (S)-lactaldehyde  (cytosol)
   Genes: BD80_RS03725

3. L-fucose isomerase, EC 5.3.1.25
   L-fucose <=> L-fuculose  (cytosol)
   Genes: BD80_RS07785

4. L-fuculokinase, EC 2.7.1.51
   ATP + L-fuculose => ADP + L-Fuculose 1-phosphate + H+  (cytosol)
   Genes: BD80_RS07780

5. GDP-L-Fucose Synthase, EC 1.1.1.271
   GDP-4-dehydro-6-deoxy-alpha-D-mannose(2-) + H+ + NADPH => GDP-L-fucose(2-) + NADP+  (cytosol)
   Genes: BD80_RS11805

6. Mannose-1-Phosphate Guanylyltransferase (GDP), EC 2.7.7.22
   GDP + H+ + D-Mannose 1-phosphate => GDP-alpha-D-mannose(2-) + phosphate  (cytosol)
   Genes: BD80_RS11790

7. Phosphomannomutase, EC 5.4.2.8
   D-Mannose 1-phosphate <=> D-Mannose 6-phosphate  (cytosol)
   Genes: BD80_RS11785

8. Mannose-6-Phosphate Isomerase, EC 5.3.1.8
   D-Mannose 6-phosphate <=> D-Fructose 6-phosphate  (cytosol)
   Genes: BD80_RS13855 or BD80_RS11790

9. sorbitol-6-phosphate dehydrogenase, EC 1.1.1.140
   NAD+ + D-Sorbitol 6-phosphate <=> D-Fructose 6-phosphate + H+ + NADH  (cytosol)
   Genes: BD80_RS07330 or BD80_RS01360

10. L-rhamnose isomerase, EC 5.3.1.14
   L-Rhamnose <=> L-Rhamnulose  (cytosol)
   Genes: BD80_RS03730

11. rhamnulokinase, EC 2.7.1.5
   ATP + L-Rhamnulose => ADP + H+ + L-Rhamnulose 1-phosphate  (cytosol)
   Genes: BD80_RS03735

12. L-sorbose 1-phosphate reductase, EC 1.1.1.-
   NADPH + L-Sorbose 1-phosphate <=> NADP+ + D-Sorbitol 6-phosphate  (cytosol)
   Genes: BD80_RS01340

Subsystem: Fructose and mannose metabolism